1-phosphatidylinositol 4,5-bisphosphate phosphodiesterase beta-4 (gene PLCB4, UniProt Q15147, HMDBP00223, locus 20p12); also called PLC-beta-4, Phosphoinositide phospholipase C-beta-4, Phospholipase C-beta-4 (part 2 of 3)

Organism: Homo sapiens

Associated metabolites
DG(18:1(9Z)/20:4(8Z,11Z,14Z,17Z)/0:0); DG(18:1(9Z)/20:5(5Z,8Z,11Z,14Z,17Z)/0:0); DG(18:1(9Z)/22:0/0:0); DG(18:1(9Z)/22:1(13Z)/0:0); DG(18:1(9Z)/22:2(13Z,16Z)/0:0); DG(18:1(9Z)/22:4(7Z,10Z,13Z,16Z)/0:0); DG(18:1(9Z)/22:5(4Z,7Z,10Z,13Z,16Z)/0:0); DG(18:1(9Z)/22:5(7Z,10Z,13Z,16Z,19Z)/0:0); DG(18:1(9Z)/22:6(4Z,7Z,10Z,13Z,16Z,19Z)/0:0); DG(18:1(9Z)/24:0/0:0); DG(18:1(9Z)/24:1(15Z)/0:0); DG(18:2(9Z,12Z)/14:0/0:0); DG(18:2(9Z,12Z)/14:1(9Z)/0:0); DG(18:2(9Z,12Z)/15:0/0:0); DG(18:2(9Z,12Z)/16:0/0:0); DG(18:2(9Z,12Z)/16:1(9Z)/0:0); DG(18:2(9Z,12Z)/18:0/0:0); DG(18:2(9Z,12Z)/18:1(11Z)/0:0); DG(18:2(9Z,12Z)/18:1(9Z)/0:0); DG(18:2(9Z,12Z)/18:2(9Z,12Z)/0:0); DG(18:2(9Z,12Z)/18:3(6Z,9Z,12Z)/0:0); DG(18:2(9Z,12Z)/18:3(9Z,12Z,15Z)/0:0); DG(18:2(9Z,12Z)/18:4(6Z,9Z,12Z,15Z)/0:0); DG(18:2(9Z,12Z)/20:0/0:0); DG(18:2(9Z,12Z)/20:1(11Z)/0:0); DG(18:2(9Z,12Z)/20:2(11Z,14Z)/0:0); DG(18:2(9Z,12Z)/20:3(5Z,8Z,11Z)/0:0); DG(18:2(9Z,12Z)/20:3(8Z,11Z,14Z)/0:0); DG(18:2(9Z,12Z)/20:4(5Z,8Z,11Z,14Z)/0:0); DG(18:2(9Z,12Z)/20:4(8Z,11Z,14Z,17Z)/0:0); DG(18:2(9Z,12Z)/20:5(5Z,8Z,11Z,14Z,17Z)/0:0); DG(18:2(9Z,12Z)/22:0/0:0); DG(18:2(9Z,12Z)/22:1(13Z)/0:0); DG(18:2(9Z,12Z)/22:2(13Z,16Z)/0:0); DG(18:2(9Z,12Z)/22:4(7Z,10Z,13Z,16Z)/0:0); DG(18:2(9Z,12Z)/22:5(4Z,7Z,10Z,13Z,16Z)/0:0); DG(18:2(9Z,12Z)/22:5(7Z,10Z,13Z,16Z,19Z)/0:0); DG(18:2(9Z,12Z)/22:6(4Z,7Z,10Z,13Z,16Z,19Z)/0:0); DG(18:2(9Z,12Z)/24:0/0:0); DG(18:2(9Z,12Z)/24:1(15Z)/0:0); DG(18:3(6Z,9Z,12Z)/14:0/0:0); DG(18:3(6Z,9Z,12Z)/14:1(9Z)/0:0); DG(18:3(6Z,9Z,12Z)/15:0/0:0); DG(18:3(6Z,9Z,12Z)/16:0/0:0); DG(18:3(6Z,9Z,12Z)/16:1(9Z)/0:0); DG(18:3(6Z,9Z,12Z)/18:0/0:0); DG(18:3(6Z,9Z,12Z)/18:1(11Z)/0:0); DG(18:3(6Z,9Z,12Z)/18:1(9Z)/0:0); DG(18:3(6Z,9Z,12Z)/18:2(9Z,12Z)/0:0); DG(18:3(6Z,9Z,12Z)/18:3(6Z,9Z,12Z)/0:0); DG(18:3(6Z,9Z,12Z)/18:3(9Z,12Z,15Z)/0:0); DG(18:3(6Z,9Z,12Z)/18:4(6Z,9Z,12Z,15Z)/0:0); DG(18:3(6Z,9Z,12Z)/20:0/0:0); DG(18:3(6Z,9Z,12Z)/20:1(11Z)/0:0); DG(18:3(6Z,9Z,12Z)/20:2(11Z,14Z)/0:0); DG(18:3(6Z,9Z,12Z)/20:3(5Z,8Z,11Z)/0:0); DG(18:3(6Z,9Z,12Z)/20:3(8Z,11Z,14Z)/0:0); DG(18:3(6Z,9Z,12Z)/20:4(5Z,8Z,11Z,14Z)/0:0); DG(18:3(6Z,9Z,12Z)/20:4(8Z,11Z,14Z,17Z)/0:0); DG(18:3(6Z,9Z,12Z)/20:5(5Z,8Z,11Z,14Z,17Z)/0:0); DG(18:3(6Z,9Z,12Z)/22:0/0:0); DG(18:3(6Z,9Z,12Z)/22:1(13Z)/0:0); DG(18:3(6Z,9Z,12Z)/22:2(13Z,16Z)/0:0); DG(18:3(6Z,9Z,12Z)/22:4(7Z,10Z,13Z,16Z)/0:0); DG(18:3(6Z,9Z,12Z)/22:5(4Z,7Z,10Z,13Z,16Z)/0:0); DG(18:3(6Z,9Z,12Z)/22:5(7Z,10Z,13Z,16Z,19Z)/0:0); DG(18:3(6Z,9Z,12Z)/22:6(4Z,7Z,10Z,13Z,16Z,19Z)/0:0); DG(18:3(6Z,9Z,12Z)/24:0/0:0); DG(18:3(6Z,9Z,12Z)/24:1(15Z)/0:0); DG(18:3(9Z,12Z,15Z)/14:0/0:0); DG(18:3(9Z,12Z,15Z)/14:1(9Z)/0:0); DG(18:3(9Z,12Z,15Z)/15:0/0:0); DG(18:3(9Z,12Z,15Z)/16:0/0:0); DG(18:3(9Z,12Z,15Z)/16:1(9Z)/0:0); DG(18:3(9Z,12Z,15Z)/18:0/0:0); DG(18:3(9Z,12Z,15Z)/18:1(11Z)/0:0); DG(18:3(9Z,12Z,15Z)/18:1(9Z)/0:0); DG(18:3(9Z,12Z,15Z)/18:2(9Z,12Z)/0:0); DG(18:3(9Z,12Z,15Z)/18:3(6Z,9Z,12Z)/0:0); DG(18:3(9Z,12Z,15Z)/18:3(9Z,12Z,15Z)/0:0); DG(18:3(9Z,12Z,15Z)/18:4(6Z,9Z,12Z,15Z)/0:0); DG(18:3(9Z,12Z,15Z)/20:0/0:0); DG(18:3(9Z,12Z,15Z)/20:1(11Z)/0:0); DG(18:3(9Z,12Z,15Z)/20:2(11Z,14Z)/0:0); DG(18:3(9Z,12Z,15Z)/20:3(5Z,8Z,11Z)/0:0); DG(18:3(9Z,12Z,15Z)/20:3(8Z,11Z,14Z)/0:0); DG(18:3(9Z,12Z,15Z)/20:4(5Z,8Z,11Z,14Z)/0:0); DG(18:3(9Z,12Z,15Z)/20:4(8Z,11Z,14Z,17Z)/0:0); DG(18:3(9Z,12Z,15Z)/20:5(5Z,8Z,11Z,14Z,17Z)/0:0); DG(18:3(9Z,12Z,15Z)/22:0/0:0); DG(18:3(9Z,12Z,15Z)/22:1(13Z)/0:0); DG(18:3(9Z,12Z,15Z)/22:2(13Z,16Z)/0:0); DG(18:3(9Z,12Z,15Z)/22:4(7Z,10Z,13Z,16Z)/0:0); DG(18:3(9Z,12Z,15Z)/22:5(4Z,7Z,10Z,13Z,16Z)/0:0); DG(18:3(9Z,12Z,15Z)/22:5(7Z,10Z,13Z,16Z,19Z)/0:0); DG(18:3(9Z,12Z,15Z)/22:6(4Z,7Z,10Z,13Z,16Z,19Z)/0:0); DG(18:3(9Z,12Z,15Z)/24:0/0:0); DG(18:3(9Z,12Z,15Z)/24:1(15Z)/0:0); DG(18:4(6Z,9Z,12Z,15Z)/14:0/0:0); DG(18:4(6Z,9Z,12Z,15Z)/14:1(9Z)/0:0); DG(18:4(6Z,9Z,12Z,15Z)/15:0/0:0); DG(18:4(6Z,9Z,12Z,15Z)/16:0/0:0); DG(18:4(6Z,9Z,12Z,15Z)/16:1(9Z)/0:0); DG(18:4(6Z,9Z,12Z,15Z)/18:0/0:0); DG(18:4(6Z,9Z,12Z,15Z)/18:1(11Z)/0:0); DG(18:4(6Z,9Z,12Z,15Z)/18:1(9Z)/0:0); DG(18:4(6Z,9Z,12Z,15Z)/18:2(9Z,12Z)/0:0); DG(18:4(6Z,9Z,12Z,15Z)/18:3(6Z,9Z,12Z)/0:0); DG(18:4(6Z,9Z,12Z,15Z)/18:3(9Z,12Z,15Z)/0:0); DG(18:4(6Z,9Z,12Z,15Z)/18:4(6Z,9Z,12Z,15Z)/0:0); DG(18:4(6Z,9Z,12Z,15Z)/20:0/0:0); DG(18:4(6Z,9Z,12Z,15Z)/20:1(11Z)/0:0); DG(18:4(6Z,9Z,12Z,15Z)/20:2(11Z,14Z)/0:0); DG(18:4(6Z,9Z,12Z,15Z)/20:3(5Z,8Z,11Z)/0:0); DG(18:4(6Z,9Z,12Z,15Z)/20:3(8Z,11Z,14Z)/0:0); DG(18:4(6Z,9Z,12Z,15Z)/20:4(5Z,8Z,11Z,14Z)/0:0); DG(18:4(6Z,9Z,12Z,15Z)/20:4(8Z,11Z,14Z,17Z)/0:0); DG(18:4(6Z,9Z,12Z,15Z)/20:5(5Z,8Z,11Z,14Z,17Z)/0:0); DG(18:4(6Z,9Z,12Z,15Z)/22:0/0:0); DG(18:4(6Z,9Z,12Z,15Z)/22:1(13Z)/0:0); DG(18:4(6Z,9Z,12Z,15Z)/22:2(13Z,16Z)/0:0); DG(18:4(6Z,9Z,12Z,15Z)/22:4(7Z,10Z,13Z,16Z)/0:0); DG(18:4(6Z,9Z,12Z,15Z)/22:5(4Z,7Z,10Z,13Z,16Z)/0:0); DG(18:4(6Z,9Z,12Z,15Z)/22:5(7Z,10Z,13Z,16Z,19Z)/0:0); DG(18:4(6Z,9Z,12Z,15Z)/22:6(4Z,7Z,10Z,13Z,16Z,19Z)/0:0); DG(18:4(6Z,9Z,12Z,15Z)/24:0/0:0); DG(18:4(6Z,9Z,12Z,15Z)/24:1(15Z)/0:0); DG(20:0/14:0/0:0); DG(20:0/14:1(9Z)/0:0); DG(20:0/15:0/0:0); DG(20:0/16:0/0:0); DG(20:0/16:1(9Z)/0:0); DG(20:0/18:0/0:0); DG(20:0/18:1(11Z)/0:0); DG(20:0/18:1(9Z)/0:0); DG(20:0/18:2(9Z,12Z)/0:0); DG(20:0/18:3(6Z,9Z,12Z)/0:0); DG(20:0/18:3(9Z,12Z,15Z)/0:0); DG(20:0/18:4(6Z,9Z,12Z,15Z)/0:0); DG(20:0/20:0/0:0); DG(20:0/20:1(11Z)/0:0); DG(20:0/20:2(11Z,14Z)/0:0); DG(20:0/20:3(5Z,8Z,11Z)/0:0); DG(20:0/20:3(8Z,11Z,14Z)/0:0); DG(20:0/20:4(5Z,8Z,11Z,14Z)/0:0); DG(20:0/20:4(8Z,11Z,14Z,17Z)/0:0); DG(20:0/20:5(5Z,8Z,11Z,14Z,17Z)/0:0); DG(20:0/22:0/0:0); DG(20:0/22:1(13Z)/0:0); DG(20:0/22:2(13Z,16Z)/0:0); DG(20:0/22:4(7Z,10Z,13Z,16Z)/0:0); DG(20:0/22:5(4Z,7Z,10Z,13Z,16Z)/0:0); DG(20:0/22:5(7Z,10Z,13Z,16Z,19Z)/0:0); DG(20:0/22:6(4Z,7Z,10Z,13Z,16Z,19Z)/0:0); DG(20:0/24:0/0:0); DG(20:0/24:1(15Z)/0:0); DG(20:1(11Z)/14:0/0:0); DG(20:1(11Z)/14:1(9Z)/0:0); DG(20:1(11Z)/15:0/0:0); DG(20:1(11Z)/16:0/0:0); DG(20:1(11Z)/16:1(9Z)/0:0); DG(20:1(11Z)/18:0/0:0); DG(20:1(11Z)/18:1(11Z)/0:0); DG(20:1(11Z)/18:1(9Z)/0:0); DG(20:1(11Z)/18:2(9Z,12Z)/0:0); DG(20:1(11Z)/18:3(6Z,9Z,12Z)/0:0); DG(20:1(11Z)/18:3(9Z,12Z,15Z)/0:0); DG(20:1(11Z)/18:4(6Z,9Z,12Z,15Z)/0:0); DG(20:1(11Z)/20:0/0:0); DG(20:1(11Z)/20:1(11Z)/0:0); DG(20:1(11Z)/20:2(11Z,14Z)/0:0); DG(20:1(11Z)/20:3(5Z,8Z,11Z)/0:0); DG(20:1(11Z)/20:3(8Z,11Z,14Z)/0:0); DG(20:1(11Z)/20:4(5Z,8Z,11Z,14Z)/0:0); DG(20:1(11Z)/20:4(8Z,11Z,14Z,17Z)/0:0); DG(20:1(11Z)/20:5(5Z,8Z,11Z,14Z,17Z)/0:0); DG(20:1(11Z)/22:0/0:0); DG(20:1(11Z)/22:1(13Z)/0:0); DG(20:1(11Z)/22:2(13Z,16Z)/0:0); DG(20:1(11Z)/22:4(7Z,10Z,13Z,16Z)/0:0); DG(20:1(11Z)/22:5(4Z,7Z,10Z,13Z,16Z)/0:0); DG(20:1(11Z)/22:5(7Z,10Z,13Z,16Z,19Z)/0:0); DG(20:1(11Z)/22:6(4Z,7Z,10Z,13Z,16Z,19Z)/0:0); DG(20:1(11Z)/24:0/0:0); DG(20:1(11Z)/24:1(15Z)/0:0); DG(20:2(11Z,14Z)/14:0/0:0); DG(20:2(11Z,14Z)/14:1(9Z)/0:0); DG(20:2(11Z,14Z)/15:0/0:0); DG(20:2(11Z,14Z)/16:0/0:0); DG(20:2(11Z,14Z)/16:1(9Z)/0:0); DG(20:2(11Z,14Z)/18:0/0:0); DG(20:2(11Z,14Z)/18:1(11Z)/0:0); DG(20:2(11Z,14Z)/18:1(9Z)/0:0); DG(20:2(11Z,14Z)/18:2(9Z,12Z)/0:0); DG(20:2(11Z,14Z)/18:3(6Z,9Z,12Z)/0:0); DG(20:2(11Z,14Z)/18:3(9Z,12Z,15Z)/0:0); DG(20:2(11Z,14Z)/18:4(6Z,9Z,12Z,15Z)/0:0); DG(20:2(11Z,14Z)/20:0/0:0); DG(20:2(11Z,14Z)/20:1(11Z)/0:0); DG(20:2(11Z,14Z)/20:2(11Z,14Z)/0:0); DG(20:2(11Z,14Z)/20:3(5Z,8Z,11Z)/0:0); DG(20:2(11Z,14Z)/20:3(8Z,11Z,14Z)/0:0); DG(20:2(11Z,14Z)/20:4(5Z,8Z,11Z,14Z)/0:0); DG(20:2(11Z,14Z)/20:4(8Z,11Z,14Z,17Z)/0:0); DG(20:2(11Z,14Z)/20:5(5Z,8Z,11Z,14Z,17Z)/0:0); DG(20:2(11Z,14Z)/22:0/0:0); DG(20:2(11Z,14Z)/22:1(13Z)/0:0); DG(20:2(11Z,14Z)/22:2(13Z,16Z)/0:0); DG(20:2(11Z,14Z)/22:4(7Z,10Z,13Z,16Z)/0:0); DG(20:2(11Z,14Z)/22:5(4Z,7Z,10Z,13Z,16Z)/0:0); DG(20:2(11Z,14Z)/22:5(7Z,10Z,13Z,16Z,19Z)/0:0); DG(20:2(11Z,14Z)/22:6(4Z,7Z,10Z,13Z,16Z,19Z)/0:0); DG(20:2(11Z,14Z)/24:0/0:0); DG(20:2(11Z,14Z)/24:1(15Z)/0:0); DG(20:3(5Z,8Z,11Z)/14:0/0:0); DG(20:3(5Z,8Z,11Z)/14:1(9Z)/0:0); DG(20:3(5Z,8Z,11Z)/15:0/0:0); DG(20:3(5Z,8Z,11Z)/16:0/0:0); DG(20:3(5Z,8Z,11Z)/16:1(9Z)/0:0); DG(20:3(5Z,8Z,11Z)/18:0/0:0); DG(20:3(5Z,8Z,11Z)/18:1(11Z)/0:0); DG(20:3(5Z,8Z,11Z)/18:1(9Z)/0:0); DG(20:3(5Z,8Z,11Z)/18:2(9Z,12Z)/0:0); DG(20:3(5Z,8Z,11Z)/18:3(6Z,9Z,12Z)/0:0); DG(20:3(5Z,8Z,11Z)/18:3(9Z,12Z,15Z)/0:0); DG(20:3(5Z,8Z,11Z)/18:4(6Z,9Z,12Z,15Z)/0:0); DG(20:3(5Z,8Z,11Z)/20:0/0:0); DG(20:3(5Z,8Z,11Z)/20:1(11Z)/0:0); DG(20:3(5Z,8Z,11Z)/20:2(11Z,14Z)/0:0); DG(20:3(5Z,8Z,11Z)/20:3(5Z,8Z,11Z)/0:0); DG(20:3(5Z,8Z,11Z)/20:3(8Z,11Z,14Z)/0:0); DG(20:3(5Z,8Z,11Z)/20:4(5Z,8Z,11Z,14Z)/0:0); DG(20:3(5Z,8Z,11Z)/20:4(8Z,11Z,14Z,17Z)/0:0); DG(20:3(5Z,8Z,11Z)/20:5(5Z,8Z,11Z,14Z,17Z)/0:0); DG(20:3(5Z,8Z,11Z)/22:0/0:0); DG(20:3(5Z,8Z,11Z)/22:1(13Z)/0:0); DG(20:3(5Z,8Z,11Z)/22:2(13Z,16Z)/0:0); DG(20:3(5Z,8Z,11Z)/22:4(7Z,10Z,13Z,16Z)/0:0); DG(20:3(5Z,8Z,11Z)/22:5(4Z,7Z,10Z,13Z,16Z)/0:0); DG(20:3(5Z,8Z,11Z)/22:5(7Z,10Z,13Z,16Z,19Z)/0:0); DG(20:3(5Z,8Z,11Z)/22:6(4Z,7Z,10Z,13Z,16Z,19Z)/0:0); DG(20:3(5Z,8Z,11Z)/24:0/0:0); DG(20:3(5Z,8Z,11Z)/24:1(15Z)/0:0); DG(20:3(8Z,11Z,14Z)/14:0/0:0); DG(20:3(8Z,11Z,14Z)/14:1(9Z)/0:0); DG(20:3(8Z,11Z,14Z)/15:0/0:0); DG(20:3(8Z,11Z,14Z)/16:0/0:0); DG(20:3(8Z,11Z,14Z)/16:1(9Z)/0:0); DG(20:3(8Z,11Z,14Z)/18:0/0:0); DG(20:3(8Z,11Z,14Z)/18:1(11Z)/0:0); DG(20:3(8Z,11Z,14Z)/18:1(9Z)/0:0); DG(20:3(8Z,11Z,14Z)/18:2(9Z,12Z)/0:0); DG(20:3(8Z,11Z,14Z)/18:3(6Z,9Z,12Z)/0:0); DG(20:3(8Z,11Z,14Z)/18:3(9Z,12Z,15Z)/0:0); DG(20:3(8Z,11Z,14Z)/18:4(6Z,9Z,12Z,15Z)/0:0); DG(20:3(8Z,11Z,14Z)/20:0/0:0); DG(20:3(8Z,11Z,14Z)/20:1(11Z)/0:0); DG(20:3(8Z,11Z,14Z)/20:2(11Z,14Z)/0:0); DG(20:3(8Z,11Z,14Z)/20:3(5Z,8Z,11Z)/0:0); DG(20:3(8Z,11Z,14Z)/20:3(8Z,11Z,14Z)/0:0); DG(20:3(8Z,11Z,14Z)/20:4(5Z,8Z,11Z,14Z)/0:0); DG(20:3(8Z,11Z,14Z)/20:4(8Z,11Z,14Z,17Z)/0:0); DG(20:3(8Z,11Z,14Z)/20:5(5Z,8Z,11Z,14Z,17Z)/0:0); DG(20:3(8Z,11Z,14Z)/22:0/0:0); DG(20:3(8Z,11Z,14Z)/22:1(13Z)/0:0); DG(20:3(8Z,11Z,14Z)/22:2(13Z,16Z)/0:0); DG(20:3(8Z,11Z,14Z)/22:4(7Z,10Z,13Z,16Z)/0:0); DG(20:3(8Z,11Z,14Z)/22:5(4Z,7Z,10Z,13Z,16Z)/0:0); DG(20:3(8Z,11Z,14Z)/22:5(7Z,10Z,13Z,16Z,19Z)/0:0); DG(20:3(8Z,11Z,14Z)/22:6(4Z,7Z,10Z,13Z,16Z,19Z)/0:0); DG(20:3(8Z,11Z,14Z)/24:0/0:0); DG(20:3(8Z,11Z,14Z)/24:1(15Z)/0:0); DG(20:4(5Z,8Z,11Z,14Z)/14:0/0:0); DG(20:4(5Z,8Z,11Z,14Z)/14:1(9Z)/0:0); DG(20:4(5Z,8Z,11Z,14Z)/15:0/0:0); DG(20:4(5Z,8Z,11Z,14Z)/16:0/0:0); DG(20:4(5Z,8Z,11Z,14Z)/16:1(9Z)/0:0); DG(20:4(5Z,8Z,11Z,14Z)/18:0/0:0); DG(20:4(5Z,8Z,11Z,14Z)/18:1(11Z)/0:0); DG(20:4(5Z,8Z,11Z,14Z)/18:1(9Z)/0:0); DG(20:4(5Z,8Z,11Z,14Z)/18:2(9Z,12Z)/0:0); DG(20:4(5Z,8Z,11Z,14Z)/18:3(6Z,9Z,12Z)/0:0); DG(20:4(5Z,8Z,11Z,14Z)/18:3(9Z,12Z,15Z)/0:0); DG(20:4(5Z,8Z,11Z,14Z)/18:4(6Z,9Z,12Z,15Z)/0:0); DG(20:4(5Z,8Z,11Z,14Z)/20:0/0:0); DG(20:4(5Z,8Z,11Z,14Z)/20:1(11Z)/0:0); DG(20:4(5Z,8Z,11Z,14Z)/20:2(11Z,14Z)/0:0); DG(20:4(5Z,8Z,11Z,14Z)/20:3(5Z,8Z,11Z)/0:0); DG(20:4(5Z,8Z,11Z,14Z)/20:3(8Z,11Z,14Z)/0:0); DG(20:4(5Z,8Z,11Z,14Z)/20:4(5Z,8Z,11Z,14Z)/0:0); DG(20:4(5Z,8Z,11Z,14Z)/20:4(8Z,11Z,14Z,17Z)/0:0); DG(20:4(5Z,8Z,11Z,14Z)/20:5(5Z,8Z,11Z,14Z,17Z)/0:0); DG(20:4(5Z,8Z,11Z,14Z)/22:0/0:0); DG(20:4(5Z,8Z,11Z,14Z)/22:1(13Z)/0:0); DG(20:4(5Z,8Z,11Z,14Z)/22:2(13Z,16Z)/0:0); DG(20:4(5Z,8Z,11Z,14Z)/22:4(7Z,10Z,13Z,16Z)/0:0); DG(20:4(5Z,8Z,11Z,14Z)/22:5(4Z,7Z,10Z,13Z,16Z)/0:0); DG(20:4(5Z,8Z,11Z,14Z)/22:5(7Z,10Z,13Z,16Z,19Z)/0:0); DG(20:4(5Z,8Z,11Z,14Z)/22:6(4Z,7Z,10Z,13Z,16Z,19Z)/0:0); DG(20:4(5Z,8Z,11Z,14Z)/24:0/0:0); DG(20:4(5Z,8Z,11Z,14Z)/24:1(15Z)/0:0); DG(20:4(8Z,11Z,14Z,17Z)/14:0/0:0); DG(20:4(8Z,11Z,14Z,17Z)/14:1(9Z)/0:0); DG(20:4(8Z,11Z,14Z,17Z)/15:0/0:0); DG(20:4(8Z,11Z,14Z,17Z)/16:0/0:0); DG(20:4(8Z,11Z,14Z,17Z)/16:1(9Z)/0:0); DG(20:4(8Z,11Z,14Z,17Z)/18:0/0:0); DG(20:4(8Z,11Z,14Z,17Z)/18:1(11Z)/0:0); DG(20:4(8Z,11Z,14Z,17Z)/18:1(9Z)/0:0); DG(20:4(8Z,11Z,14Z,17Z)/18:2(9Z,12Z)/0:0); DG(20:4(8Z,11Z,14Z,17Z)/18:3(6Z,9Z,12Z)/0:0); DG(20:4(8Z,11Z,14Z,17Z)/18:3(9Z,12Z,15Z)/0:0); DG(20:4(8Z,11Z,14Z,17Z)/18:4(6Z,9Z,12Z,15Z)/0:0); DG(20:4(8Z,11Z,14Z,17Z)/20:0/0:0); DG(20:4(8Z,11Z,14Z,17Z)/20:1(11Z)/0:0); DG(20:4(8Z,11Z,14Z,17Z)/20:2(11Z,14Z)/0:0); DG(20:4(8Z,11Z,14Z,17Z)/20:3(5Z,8Z,11Z)/0:0); DG(20:4(8Z,11Z,14Z,17Z)/20:3(8Z,11Z,14Z)/0:0); DG(20:4(8Z,11Z,14Z,17Z)/20:4(5Z,8Z,11Z,14Z)/0:0); DG(20:4(8Z,11Z,14Z,17Z)/20:4(8Z,11Z,14Z,17Z)/0:0); DG(20:4(8Z,11Z,14Z,17Z)/20:5(5Z,8Z,11Z,14Z,17Z)/0:0); DG(20:4(8Z,11Z,14Z,17Z)/22:0/0:0); DG(20:4(8Z,11Z,14Z,17Z)/22:1(13Z)/0:0); DG(20:4(8Z,11Z,14Z,17Z)/22:2(13Z,16Z)/0:0); DG(20:4(8Z,11Z,14Z,17Z)/22:4(7Z,10Z,13Z,16Z)/0:0); DG(20:4(8Z,11Z,14Z,17Z)/22:5(4Z,7Z,10Z,13Z,16Z)/0:0); DG(20:4(8Z,11Z,14Z,17Z)/22:5(7Z,10Z,13Z,16Z,19Z)/0:0); DG(20:4(8Z,11Z,14Z,17Z)/22:6(4Z,7Z,10Z,13Z,16Z,19Z)/0:0); DG(20:4(8Z,11Z,14Z,17Z)/24:0/0:0); DG(20:4(8Z,11Z,14Z,17Z)/24:1(15Z)/0:0); DG(20:5(5Z,8Z,11Z,14Z,17Z)/14:0/0:0); DG(20:5(5Z,8Z,11Z,14Z,17Z)/14:1(9Z)/0:0); DG(20:5(5Z,8Z,11Z,14Z,17Z)/15:0/0:0); DG(20:5(5Z,8Z,11Z,14Z,17Z)/16:0/0:0); DG(20:5(5Z,8Z,11Z,14Z,17Z)/16:1(9Z)/0:0); DG(20:5(5Z,8Z,11Z,14Z,17Z)/18:0/0:0); DG(20:5(5Z,8Z,11Z,14Z,17Z)/18:1(11Z)/0:0); DG(20:5(5Z,8Z,11Z,14Z,17Z)/18:1(9Z)/0:0); DG(20:5(5Z,8Z,11Z,14Z,17Z)/18:2(9Z,12Z)/0:0); DG(20:5(5Z,8Z,11Z,14Z,17Z)/18:3(6Z,9Z,12Z)/0:0); DG(20:5(5Z,8Z,11Z,14Z,17Z)/18:3(9Z,12Z,15Z)/0:0); DG(20:5(5Z,8Z,11Z,14Z,17Z)/18:4(6Z,9Z,12Z,15Z)/0:0); DG(20:5(5Z,8Z,11Z,14Z,17Z)/20:0/0:0); DG(20:5(5Z,8Z,11Z,14Z,17Z)/20:1(11Z)/0:0); DG(20:5(5Z,8Z,11Z,14Z,17Z)/20:2(11Z,14Z)/0:0); DG(20:5(5Z,8Z,11Z,14Z,17Z)/20:3(5Z,8Z,11Z)/0:0); DG(20:5(5Z,8Z,11Z,14Z,17Z)/20:3(8Z,11Z,14Z)/0:0); DG(20:5(5Z,8Z,11Z,14Z,17Z)/20:4(5Z,8Z,11Z,14Z)/0:0); DG(20:5(5Z,8Z,11Z,14Z,17Z)/20:4(8Z,11Z,14Z,17Z)/0:0); DG(20:5(5Z,8Z,11Z,14Z,17Z)/20:5(5Z,8Z,11Z,14Z,17Z)/0:0); DG(20:5(5Z,8Z,11Z,14Z,17Z)/22:0/0:0); DG(20:5(5Z,8Z,11Z,14Z,17Z)/22:1(13Z)/0:0); DG(20:5(5Z,8Z,11Z,14Z,17Z)/22:2(13Z,16Z)/0:0); DG(20:5(5Z,8Z,11Z,14Z,17Z)/22:4(7Z,10Z,13Z,16Z)/0:0); DG(20:5(5Z,8Z,11Z,14Z,17Z)/22:5(4Z,7Z,10Z,13Z,16Z)/0:0); DG(20:5(5Z,8Z,11Z,14Z,17Z)/22:5(7Z,10Z,13Z,16Z,19Z)/0:0); DG(20:5(5Z,8Z,11Z,14Z,17Z)/22:6(4Z,7Z,10Z,13Z,16Z,19Z)/0:0); DG(20:5(5Z,8Z,11Z,14Z,17Z)/24:0/0:0); DG(20:5(5Z,8Z,11Z,14Z,17Z)/24:1(15Z)/0:0); DG(22:0/14:0/0:0); DG(22:0/14:1(9Z)/0:0); DG(22:0/15:0/0:0); DG(22:0/16:0/0:0); DG(22:0/16:1(9Z)/0:0); DG(22:0/18:0/0:0); DG(22:0/18:1(11Z)/0:0); DG(22:0/18:1(9Z)/0:0); DG(22:0/18:2(9Z,12Z)/0:0); DG(22:0/18:3(6Z,9Z,12Z)/0:0); DG(22:0/18:3(9Z,12Z,15Z)/0:0); DG(22:0/18:4(6Z,9Z,12Z,15Z)/0:0); DG(22:0/20:0/0:0); DG(22:0/20:1(11Z)/0:0); DG(22:0/20:2(11Z,14Z)/0:0); DG(22:0/20:3(5Z,8Z,11Z)/0:0); DG(22:0/20:3(8Z,11Z,14Z)/0:0); DG(22:0/20:4(5Z,8Z,11Z,14Z)/0:0); DG(22:0/20:4(8Z,11Z,14Z,17Z)/0:0); DG(22:0/20:5(5Z,8Z,11Z,14Z,17Z)/0:0); DG(22:0/22:0/0:0); DG(22:0/22:1(13Z)/0:0); DG(22:0/22:2(13Z,16Z)/0:0); DG(22:0/22:4(7Z,10Z,13Z,16Z)/0:0); DG(22:0/22:5(4Z,7Z,10Z,13Z,16Z)/0:0); DG(22:0/22:5(7Z,10Z,13Z,16Z,19Z)/0:0); DG(22:0/22:6(4Z,7Z,10Z,13Z,16Z,19Z)/0:0); DG(22:0/24:0/0:0); DG(22:0/24:1(15Z)/0:0); DG(22:1(13Z)/14:0/0:0); DG(22:1(13Z)/14:1(9Z)/0:0); DG(22:1(13Z)/15:0/0:0); DG(22:1(13Z)/16:0/0:0); DG(22:1(13Z)/16:1(9Z)/0:0); DG(22:1(13Z)/18:0/0:0); DG(22:1(13Z)/18:1(11Z)/0:0); DG(22:1(13Z)/18:1(9Z)/0:0); DG(22:1(13Z)/18:2(9Z,12Z)/0:0); DG(22:1(13Z)/18:3(6Z,9Z,12Z)/0:0); DG(22:1(13Z)/18:3(9Z,12Z,15Z)/0:0); DG(22:1(13Z)/18:4(6Z,9Z,12Z,15Z)/0:0); DG(22:1(13Z)/20:0/0:0); DG(22:1(13Z)/20:1(11Z)/0:0); DG(22:1(13Z)/20:2(11Z,14Z)/0:0); DG(22:1(13Z)/20:3(5Z,8Z,11Z)/0:0); DG(22:1(13Z)/20:3(8Z,11Z,14Z)/0:0); DG(22:1(13Z)/20:4(5Z,8Z,11Z,14Z)/0:0); DG(22:1(13Z)/20:4(8Z,11Z,14Z,17Z)/0:0); DG(22:1(13Z)/20:5(5Z,8Z,11Z,14Z,17Z)/0:0); DG(22:1(13Z)/22:0/0:0); DG(22:1(13Z)/22:1(13Z)/0:0); DG(22:1(13Z)/22:2(13Z,16Z)/0:0); DG(22:1(13Z)/22:4(7Z,10Z,13Z,16Z)/0:0); DG(22:1(13Z)/22:5(4Z,7Z,10Z,13Z,16Z)/0:0); DG(22:1(13Z)/22:5(7Z,10Z,13Z,16Z,19Z)/0:0); DG(22:1(13Z)/22:6(4Z,7Z,10Z,13Z,16Z,19Z)/0:0); DG(22:1(13Z)/24:0/0:0); DG(22:1(13Z)/24:1(15Z)/0:0); DG(22:2(13Z,16Z)/14:0/0:0); DG(22:2(13Z,16Z)/14:1(9Z)/0:0); DG(22:2(13Z,16Z)/15:0/0:0); DG(22:2(13Z,16Z)/16:0/0:0); DG(22:2(13Z,16Z)/16:1(9Z)/0:0); DG(22:2(13Z,16Z)/18:0/0:0); DG(22:2(13Z,16Z)/18:1(11Z)/0:0); DG(22:2(13Z,16Z)/18:1(9Z)/0:0); DG(22:2(13Z,16Z)/18:2(9Z,12Z)/0:0); DG(22:2(13Z,16Z)/18:3(6Z,9Z,12Z)/0:0); DG(22:2(13Z,16Z)/18:3(9Z,12Z,15Z)/0:0); DG(22:2(13Z,16Z)/18:4(6Z,9Z,12Z,15Z)/0:0); DG(22:2(13Z,16Z)/20:0/0:0); DG(22:2(13Z,16Z)/20:1(11Z)/0:0); DG(22:2(13Z,16Z)/20:2(11Z,14Z)/0:0); DG(22:2(13Z,16Z)/20:3(5Z,8Z,11Z)/0:0); DG(22:2(13Z,16Z)/20:3(8Z,11Z,14Z)/0:0); DG(22:2(13Z,16Z)/20:4(5Z,8Z,11Z,14Z)/0:0); DG(22:2(13Z,16Z)/20:4(8Z,11Z,14Z,17Z)/0:0); DG(22:2(13Z,16Z)/20:5(5Z,8Z,11Z,14Z,17Z)/0:0); DG(22:2(13Z,16Z)/22:0/0:0); DG(22:2(13Z,16Z)/22:1(13Z)/0:0); DG(22:2(13Z,16Z)/22:2(13Z,16Z)/0:0); DG(22:2(13Z,16Z)/22:4(7Z,10Z,13Z,16Z)/0:0); DG(22:2(13Z,16Z)/22:5(4Z,7Z,10Z,13Z,16Z)/0:0); DG(22:2(13Z,16Z)/22:5(7Z,10Z,13Z,16Z,19Z)/0:0); DG(22:2(13Z,16Z)/22:6(4Z,7Z,10Z,13Z,16Z,19Z)/0:0); DG(22:2(13Z,16Z)/24:0/0:0); DG(22:2(13Z,16Z)/24:1(15Z)/0:0); DG(22:4(7Z,10Z,13Z,16Z)/14:0/0:0); DG(22:4(7Z,10Z,13Z,16Z)/14:1(9Z)/0:0); DG(22:4(7Z,10Z,13Z,16Z)/15:0/0:0); DG(22:4(7Z,10Z,13Z,16Z)/16:0/0:0); DG(22:4(7Z,10Z,13Z,16Z)/16:1(9Z)/0:0); DG(22:4(7Z,10Z,13Z,16Z)/18:0/0:0); DG(22:4(7Z,10Z,13Z,16Z)/18:1(11Z)/0:0); DG(22:4(7Z,10Z,13Z,16Z)/18:1(9Z)/0:0); DG(22:4(7Z,10Z,13Z,16Z)/18:2(9Z,12Z)/0:0); DG(22:4(7Z,10Z,13Z,16Z)/18:3(6Z,9Z,12Z)/0:0); DG(22:4(7Z,10Z,13Z,16Z)/18:3(9Z,12Z,15Z)/0:0); DG(22:4(7Z,10Z,13Z,16Z)/18:4(6Z,9Z,12Z,15Z)/0:0); DG(22:4(7Z,10Z,13Z,16Z)/20:0/0:0); DG(22:4(7Z,10Z,13Z,16Z)/20:1(11Z)/0:0); DG(22:4(7Z,10Z,13Z,16Z)/20:2(11Z,14Z)/0:0); DG(22:4(7Z,10Z,13Z,16Z)/20:3(5Z,8Z,11Z)/0:0); DG(22:4(7Z,10Z,13Z,16Z)/20:3(8Z,11Z,14Z)/0:0); DG(22:4(7Z,10Z,13Z,16Z)/20:4(5Z,8Z,11Z,14Z)/0:0); DG(22:4(7Z,10Z,13Z,16Z)/20:4(8Z,11Z,14Z,17Z)/0:0); DG(22:4(7Z,10Z,13Z,16Z)/20:5(5Z,8Z,11Z,14Z,17Z)/0:0); DG(22:4(7Z,10Z,13Z,16Z)/22:0/0:0); DG(22:4(7Z,10Z,13Z,16Z)/22:1(13Z)/0:0); DG(22:4(7Z,10Z,13Z,16Z)/22:2(13Z,16Z)/0:0); DG(22:4(7Z,10Z,13Z,16Z)/22:4(7Z,10Z,13Z,16Z)/0:0); DG(22:4(7Z,10Z,13Z,16Z)/22:5(4Z,7Z,10Z,13Z,16Z)/0:0); DG(22:4(7Z,10Z,13Z,16Z)/22:5(7Z,10Z,13Z,16Z,19Z)/0:0); DG(22:4(7Z,10Z,13Z,16Z)/22:6(4Z,7Z,10Z,13Z,16Z,19Z)/0:0); DG(22:4(7Z,10Z,13Z,16Z)/24:0/0:0); DG(22:4(7Z,10Z,13Z,16Z)/24:1(15Z)/0:0); DG(22:5(4Z,7Z,10Z,13Z,16Z)/14:0/0:0); DG(22:5(4Z,7Z,10Z,13Z,16Z)/14:1(9Z)/0:0); DG(22:5(4Z,7Z,10Z,13Z,16Z)/15:0/0:0); DG(22:5(4Z,7Z,10Z,13Z,16Z)/16:0/0:0); DG(22:5(4Z,7Z,10Z,13Z,16Z)/16:1(9Z)/0:0)